Pathway: Nitrogen metabolism - Geobacter sulfurreducens KN400
KEGG pathway gsk00910
Organism: Geobacter sulfurreducens KN400 (Prokaryotes > Bacteria > Thermodesulfobacteriota > Geobacter)
Genes are placed on KEGG's reference pathway by orthology. The organism may not use every step.
Class: Metabolism > Energy metabolism

The biological process of the nitrogen cycle is a complex interplay among different microorganisms catalyzing different reactions, where nitrogen is found in various oxidation states ranging from +5 in nitrate to -3 in ammonia. The core nitrogen cycle involves four reduction pathways and two oxidation pathways. Nitrogen fixation is the process of reducing atmospheric molecular nitrogen to ammonia, a biologically useful reduced form incorporated into amino acids and other vital compounds. The ability of fixing atmospheric nitrogen by the nitrogenase enzyme complex is present in restricted prokaryotes (diazotrophs). The other reduction pathways are assimilatory nitrate reduction and dissimilatory nitrate reduction both for conversion to ammonia, and denitrification. Denitrification is a respiration in which nitrate or nitrite is reduced as a terminal electron acceptor under low oxygen or anoxic conditions, producing gaseous nitrogen compounds (N2, NO and N2O) to the atmosphere. The two oxidation pathways are nitrification and anaerobic ammonium oxidation (anammox). Nitrification is the oxidation of ammonia (NH3) with oxygen into nitrite followed by the oxidation of nitrite into nitrate. The first step is performed by ammonia-oxidizing microorganisms (e.g., Nitrosomonas and Nitrosococcus) and the second step by nitrite-oxidizing microorganisms (e.g., Nitrobacter). Anammox is a biochemical process of oxidizing ammonium (NH4+) into dinitrogen gas (N2) using nitrite as an electron acceptor. It occurs in the anammoxosome, a membrane bound compartment inside the cytoplasm, of anammox bacteria (e.g., Planctomycetes).

Reactions:
- Nitrogen => Ammonia. 16 ATP + Nitrogen + 8 Reduced ferredoxin + 8 H+ + 16 H2O <=> 16 Orthophosphate + 16 ADP + 8 Oxidized ferredoxin + 2 Ammonia + Hydrogen (R05185, EC 1.18.6.1). Catalysed by nitrogenase molybdenum-iron protein alpha chain: nifD (KN400_2759); nitrogenase iron protein NifH: nifH (KN400_2760); nitrogenase molybdenum-iron protein beta chain: nifK (KN400_2758).
- Nitrite => Ammonia. Ammonia + 2 H2O + 6 Ferricytochrome c <=> Nitrite + 6 Ferrocytochrome c + 6 H+ (R05712, EC 1.7.2.2). Catalysed by nitrite reductase (cytochrome c-552): KN400_0325, nrfA (KN400_3092); cytochrome c nitrite reductase small subunit: nrfH (KN400_3093).
- Carbamoyl phosphate => Carbamate. ATP + Carbamate <=> ADP + Carbamoyl phosphate (R01395, EC 2.7.2.2). Catalysed by carbamate kinase: cpkA (KN400_2432).
- Ammonia => L-Glutamine. ATP + L-Glutamate + Ammonia <=> ADP + Orthophosphate + L-Glutamine (R00253, EC 6.3.1.2). Catalysed by glutamine synthetase: glnA (KN400_1857).
- L-Glutamate <=> Ammonia. L-Glutamate + NAD+ + H2O <=> 2-Oxoglutarate + Ammonia + NADH + H+ (R00243, EC 1.4.1.2). Catalysed by glutamate dehydrogenase: KN400_1586.
- L-Glutamate <=> Ammonia. L-Glutamate + NADP+ + H2O <=> 2-Oxoglutarate + Ammonia + NADPH + H+ (R00248, EC 1.4.1.13, 1.4.1.4). Catalysed by glutamate dehydrogenase (NADP+): gdhA (KN400_1278); glutamate synthase (NADPH) large chain: gltS (KN400_3395); glutamate synthase (NADPH) small chain: nfnA (KN400_2996).
- L-Glutamine => L-Glutamate. 2 L-Glutamate + NADP+ <=> L-Glutamine + 2-Oxoglutarate + NADPH + H+ (R00114, EC 1.4.1.13). Catalysed by glutamate synthase (NADPH) large chain: gltS; glutamate synthase (NADPH) small chain: nfnA.
- CO2 => HCO3-. HCO3- + H+ <=> CO2 + H2O (R10092, EC 4.2.1.1). Catalysed by carbonic anhydrase: can-1 (KN400_0043), KN400_0789, KN400_1469, can-2 (KN400_2253).
- Hydroxylamine => Ammonia. Ammonia + NAD+ + H2O <=> Hydroxylamine + NADH + H+ (R00143, EC 1.7.99.1). Catalysed by hydroxylamine reductase: hcp (KN400_0649).
- 2-Nitropropane => Nitrite. Ethylnitronate + Oxygen + Reduced FMN <=> Acetaldehyde + Nitrite + FMN + H2O (R00025, EC 1.13.12.16). Catalysed by nitronate monooxygenase: KN400_1903.

Modules complete in this genome:
- Nitrogen fixation, nitrogen => ammonia (M00175)
